One subsystem of 16bestgem Phytophthora infestans, a genome-scale metabolic model of Phytophthora infestans: 4 reactions and 9 genes.

- chorismate <-> prephenate in the cytosol. Chorismate pyruvatemutase, encoded by PITG_01245T0.
- L-arogenate + oxaloacetate <-> prephenate + L-aspartate in the cytosol. L-Aspartate:2-oxoglutarate aminotransferase, encoded by (PITG_01188T0 and PITG_01195T0) or (PITG_10610T0) or (PITG_01193T0) or (PITG_09778T0).
- L-arogenate + 2-oxoglutarate <-> prephenate + L-glutamate in the cytosol. L-arogenate:2-oxoglutarate aminotransferase, encoded by (PITG_01188T0 and PITG_01195T0) or (PITG_10610T0) or (PITG_01193T0) or (PITG_09778T0).
- L-arogenate + NADP+ -> L-tyrosine + CO2 + NADPH in the cytosol. L-arogenate:NAD+ oxidoreductase, encoded by (PITG_01193T0) or (PITG_20248T0 and PITG_19429T0 and PITG_19428T0).

Genes: PITG_01245T0, PITG_01188T0, PITG_01195T0, PITG_10610T0, PITG_01193T0, PITG_09778T0, PITG_20248T0, PITG_19429T0, PITG_19428T0

Subsystem: L-tyrosine biosynthesis II